Vitamin B12 metabolism in Klebsiella pneumoniae UHKPC48
Subsystem of AGORA2 Klebsiella pneumoniae UHKPC48, a genome-scale metabolic model of Klebsiella pneumoniae UHKPC48, version 2.01. It holds 38 reactions and 36 genes.
Reactions are grouped by the subsystem they have in other AGORA2 strains.

- ATP + Cobinamide + H+ ⇌ Adenosyl cobinamide + triphosphate(5-) in the cytoplasm. Cobinamide adenyltransferase (EC 2.5.1.17), encoded by HK51_RS08650.
- adenosyl-cobyric acid + 1-Aminopropan-2-ol ⇌ Adenosyl cobinamide + H2O in the cytoplasm. adenosylcobinamide amidohydrolase (EC 3.5.1.90), encoded by WP_002898593.1.
- Adenosyl cobinamide + ATP → Adenosyl cobinamide phosphate + ADP + H+ in the cytoplasm. Adenosyl cobinamide kinase (EC 2.7.1.156), encoded by HK51_RS07380 or WP_002912697.1 or HK51_RS20195 or WP_002888368.1.
- Adenosyl cobinamide phosphate + GTP + H+ → Adenosine-GDP-cobinamide + Diphosphate in the cytoplasm. Adenosyl cobinamide phosphate guanyltransferase (EC 2.7.1.156), encoded by 1284801.3.4006_35.peg.
- Adenosine-GDP-cobinamide + N1-(alpha-D-ribosyl)-5,6-dimethylbenzimidazole → Adenosylcobalamin + GMP + H+ in the cytoplasm. Adenosylcobalamin 5-phosphate synthase (EC 3.1.3.73), encoded by 1284801.3.132_37.peg.
- ATP + Cob(I)alamin + H+ ⇌ Adenosylcobalamin + triphosphate(5-) in the cytoplasm. cob(I)alamin adenosyltransferase (EC 2.5.1.17), no gene assigned.
- Adenosyl cobinamide + GTP → Adenosyl cobinamide phosphate + GDP + H+ in the cytoplasm. Adenosyl cobinamide kinase (GTP) (EC 2.7.1.156), encoded by HK51_RS07380 or WP_002888368.1 or WP_002912697.1 or HK51_RS20195.
- 2 Cob(I)alamin + H+ + NAD+ ⇌ 2 Cob(II)alamin + NADH in the cytoplasm. NADH cobIIalamin oxidoreductase (EC 1.16.1.4), encoded by HK51_RS07230.
- S-Adenosyl-L-methionine + cobalt-precorrin 3 → S-Adenosyl-L-homocysteine + cobalt-precorrin 4 in the cytoplasm. precorrin-3B C17-methyltransferase (EC 2.1.1.131), encoded by 1284801.3.4015_9.peg or 1284801.3.4016_9.peg.
- S-Adenosyl-L-methionine + Precorrin 1 ⇌ S-Adenosyl-L-homocysteine + dihydrosirohydrochlorin in the cytoplasm. S adenosyl L methionine precorrin 1 C methyltransferase, encoded by HK51_RS0128180 or HK51_RS21705.
- S-Adenosyl-L-methionine + Uroporphyrinogen III ⇌ S-Adenosyl-L-homocysteine + H+ + Precorrin 1 in the cytoplasm. S adenosyl L methionine uroporphyrinogen III C methyltransferase, encoded by HK51_RS21705 or HK51_RS0128180.
- S-Adenosyl-L-methionine + dihydrosirohydrochlorin → S-Adenosyl-L-homocysteine + H+ + Precorrin 3 A in the cytoplasm. precorrin-2 C20-methyltransferase (EC 2.1.1.130), encoded by 1284801.3.4012.peg.
- dihydrosirohydrochlorin + NAD+ → H+ + NADH + sirohydrochlorin in the cytoplasm. sirohydrochlorin dehydrogenase (NAD) (EC 1.3.1.76, 2.1.1.107), encoded by 1284801.3.1063_1.peg or 1284801.3.1063_1.peg or 1284801.3.3950_1_2.peg or 1284801.3.3950_1_2.peg.
- Co2+ + sirohydrochlorin → cobalt-precorrin 2 + H+ in the cytoplasm. sirohydrochlorin cobaltochelatase, irreversible (EC 4.99.1.3), encoded by 1284801.3.4013_3.peg.
- Fe2+ + sirohydrochlorin → 3 H+ + Siroheme in the cytoplasm. sirohydrochlorin ferrochelatase (EC 2.1.1.107, 1.3.1.76, 4.99.1.4), encoded by HK51_RS21705 or HK51_RS0128230 or HK51_RS0128180.
- S-Adenosyl-L-methionine + cobalt-precorrin 4 → S-Adenosyl-L-homocysteine + cobalt-precorrin 5 + H+ in the cytoplasm. precorrin-4 C11-methyltransferase (EC 2.1.1.133), no gene assigned.
- S-Adenosyl-L-methionine + cobalt-precorrin 5 + H2O → Acetaldehyde + S-Adenosyl-L-homocysteine + cobalt-precorrin 6 + H+ in the cytoplasm. precorrin-5 C1-methyltransferase (EC 2.1.1.-), no gene assigned.
- cobalt-precorrin 6 + H+ + NADPH → cobalt-dihydro-precorrin 6 + NADP+ in the cytoplasm. precorrin-6A reductase (EC 1.3.1.54), encoded by 1284801.3.4014_15.peg.
- 2 S-Adenosyl-L-methionine + cobalt-dihydro-precorrin 6 → 2 S-Adenosyl-L-homocysteine + CO2 + cobalt-precorrin 8 + H+ in the cytoplasm. precorrin-6Y C5,15-methyltransferase (decarboxylating) (EC 2.1.1.132), encoded by 1284801.3.4019_21.peg.
- cobalt-precorrin 8 ⇌ Cobyrinate in the cytoplasm. precorrin-8X methylmutase (EC 5.4.1.2), encoded by 1284801.3.4021_24.peg.
- 2 ATP + Cobyrinate + 2 L-glutamine + H2O → 2 ADP + Cob(II)yrinate a,c diamide + 2 L-glutamate + H+ + Diphosphate in the cytoplasm. Cob(II)yrinate a,c-diamide synthase (glutamine-hydrolysing) (EC 6.3.1.-), encoded by 1284801.3.4023_27.peg.
- 2 Cob(II)yrinate a,c diamide + NADH → 2 Cob(I)yrinate a,c diamide + H+ + NAD+ in the cytoplasm. cob(II)yrinic acid a,c-diamide reductase (EC 1.16.8.1), no gene assigned.
- ATP + Cob(I)yrinate a,c diamide + H+ → Adenosyl cobyrinate diamide + triphosphate(5-) in the cytoplasm. cob(I)yrinic acid a,c-diamide adenosyltransferase (EC 2.5.1.17), encoded by 1284801.3.3731_31.peg or 1284801.3.4039_30.peg or 1284801.3.767_30.peg.
- Adenosyl cobyrinate diamide + 4 ATP + 4 L-glutamine + 4 H2O → adenosyl-cobyric acid + 4 ADP + 4 L-glutamate + 4 H+ + 4 phosphate in the cytoplasm. adenosylcobyric acid synthase (glutamine-hydrolysing) (EC 6.3.5.10), encoded by 1284801.3.4007.peg.
- adenosyl-cobyric acid + 1-Aminopropan-2-ol + ATP → Adenosyl cobinamide + ADP + H+ + phosphate in the cytoplasm. adenosylcobinamide-phosphate synthase (EC 6.3.1.10), encoded by 1284801.3.3024.peg.
- adenosyl-cobyric acid + D-1-Aminopropan-2-ol O-phosphate + ATP → Adenosyl cobinamide phosphate + ADP + H+ + phosphate in the cytoplasm. adenosylcobinamide-phosphate synthase (EC 6.3.1.10), encoded by 1284801.3.4022_33.peg.
- S-Adenosyl-L-methionine + Cobalt-precorrin-5b → S-Adenosyl-L-homocysteine + cobalt-precorrin 6 in the cytoplasm. Precorrin-5 C1-methyltransferase, step 2, encoded by 1284801.3.4020_13.peg.
- 2 S-Adenosyl-L-methionine + Coproporphyrinogen III → 2 CO2 + 2 5-Deoxyadenosine + 2 L-methionine + Protoporphyrinogen IX in the cytoplasm. Oxygen Independent coproporphyrinogen-III oxidase (EC 1.3.99.22), encoded by HK51_RS23900.
- 3 Fumarate + Protoporphyrinogen IX → Protoporphyrin + 3 Succinate in the cytoplasm. protoporphyrinogen oxidase (anaerobic) (EC 1.3.3.4), encoded by HK51_RS15345.
- ATP + L-threonine → ADP + H+ + L-Threonine O-3-phosphate in the cytoplasm. L threonine kinase (EC 2.7.1.177), no gene assigned.
- H+ + L-Threonine O-3-phosphate → D-1-Aminopropan-2-ol O-phosphate + CO2 in the cytoplasm. threonine-phosphate decarboxylase (EC 4.1.1.81), encoded by 1284801.3.4048.peg.
- S-Adenosyl-L-methionine + Precorrin 3B → S-Adenosyl-L-homocysteine + 3 H+ + Precorrin 4 in the cytoplasm. precorrin-3B C17-methyltransferase (EC 2.1.1.131), encoded by 1284801.3.4015_9.peg or 1284801.3.4016_9.peg.
- S-Adenosyl-L-methionine + Precorrin 4 → S-Adenosyl-L-homocysteine + H+ + Precorrin 5 in the cytoplasm. precorrin-4 C11-methyltransferase (EC 2.1.1.133), encoded by 1284801.3.4017.peg.
- H+ + NADPH + Precorrin 6A → NADP+ + Precorrin 6B in the cytoplasm. precorrin-6A reductase (EC 1.3.1.54), encoded by 1284801.3.4014_15.peg.
- 2 S-Adenosyl-L-methionine + Precorrin 6B → 2 S-Adenosyl-L-homocysteine + CO2 + 2 H+ + Precorrin 8 in the cytoplasm. precorrin-6Y C5,15-methyltransferase (decarboxylating) (EC 2.1.1.132), encoded by 1284801.3.4018_17.peg.
- H+ + Precorrin 8 → Hydrogenobyrinate in the cytoplasm. precorrin-8X methylmutase (EC 5.4.1.2), encoded by 1284801.3.4021_24.peg.
- 2 ATP + 2 L-glutamine + H2O + Hydrogenobyrinate → 2 ADP + 2 L-glutamate + H+ + Hydrogenobyrinate a,c diamide + Diphosphate in the cytoplasm. Hydrogenobyrinate  <=> Hydrogenobyrinate a,c diamide (EC 6.3.5.9, 6.3.5.11), encoded by 1284801.3.4023_27.peg.
- N1-(5-Phospho-alpha-D-ribosyl)-5,6-dimethylbenzimidazole + H2O → phosphate + N1-(alpha-D-ribosyl)-5,6-dimethylbenzimidazole in the cytoplasm. alpha-ribazole 5-phosphate phosphatase (EC 3.1.3.-), encoded by HK51_RS01190 or WP_002894359.1.

Genes: 1284801.3.4006_35.peg, WP_002898593.1, 1284801.3.3024.peg, 1284801.3.4022_33.peg, 1284801.3.4007.peg, HK51_RS07380, WP_002912697.1, HK51_RS20195, WP_002888368.1, 1284801.3.132_37.peg, HK51_RS08650, HK51_RS07230, 1284801.3.4015_9.peg, 1284801.3.4016_9.peg, 1284801.3.4020_13.peg, 1284801.3.4019_21.peg, 1284801.3.4014_15.peg, 1284801.3.4021_24.peg, HK51_RS23900, 1284801.3.3731_31.peg, 1284801.3.4039_30.peg, 1284801.3.767_30.peg, 1284801.3.4023_27.peg, HK51_RS0128180, HK51_RS21705, 1284801.3.4017.peg, 1284801.3.4012.peg, 1284801.3.4018_17.peg, HK51_RS15345, HK51_RS01190, WP_002894359.1, 1284801.3.4013_3.peg, 1284801.3.1063_1.peg, 1284801.3.3950_1_2.peg, HK51_RS0128230, 1284801.3.4048.peg